halo_metacyc_kegg (Halo-GEM): detoxification of reactive carbonyls in chloroplasts
Organism: an organism that the file does not name
4 reactions and 2 genes.

1. trans-2-hexenal reductase;trans-hexenal reductase;trans-2-hexenal reducatase (RXN-12299), EC 1.1.1.2
   NADPH + H+ + (E)-2-hexenal -> NADP+ + (E)-2-hexenol  (system)
   Genes: TD01GL000777
   Evidence: PMID 21169366

2. methylglyoxal reductase (RXN0-4281)
   methylglyoxal + NADPH + H+ -> hydroxyacetone + NADP+  (system)
   Genes: TD01GL000777 or TD01GL000967

3. trans-2-pentenal reductase;trans-2-pentenal reducatase;trans-pentenal reductase (RXN-12297)
   (E)-2-pentenal + NADPH + H+ -> (E)-2-pentenol + NADP+  (system)
   Genes: TD01GL000777
   Evidence: PMID 21169366

4. cis-3-hexenal reducatase;cis-3-hexenal reductase (RXN-12300)
   (Z)-3-hexanal + NADPH + H+ -> (3Z)-hex-3-en-1-ol + NADP+  (system)
   Genes: TD01GL000777
   Evidence: PMID 21169366

Genes: TD01GL000777, TD01GL000967